complete metabolite info (LewisLabUCSD/celegans_reconciliation): tryptophan metabolism
Organism: an organism or community that the file does not name
10 reactions and 10 genes.

reaction | equation | compartment | EC | gene rule | PMID
Tryptophan 2,3-dioxygenase | 2 H+ [mitochondrion] + L-tryptophan [cytosol] + oxygen [extracellular space] → N-formylkynurenine [nucleus] | several | 1.13.11.11 | C28H8.11 | -
Arylformamidase | N-formylkynurenine [nucleus] + H2O [cytosol] → kynurenine [cytosol] + formate [cytosol] + 3 H+ [mitochondrion] | several | 3.5.1.9 | D2024.2 | -
Kynurenine 3-monooxygenase | kynurenine [cytosol] + H+ [mitochondrion] + NADPH [cytosol] + oxygen [extracellular space] → H2O [cytosol] + 3-hydroxy-L-kynurenine [cytosol] + NADP+ [extracellular space] | several | 1.14.13.9 | R07B7.5 | -
3 Hydroxy L kynurenine hydrolase | H2O [cytosol] + 3-hydroxy-L-kynurenine [cytosol] ⇌ 3-hydroxyanthranilate [cytosol] + H+ [mitochondrion] + L-alanine [cytosol] | several | 3.7.1.3 | C15H9.7 | -
3-hydroxyanthranilate 3,4-dioxygenase | 3-hydroxyanthranilate [cytosol] + oxygen [extracellular space] → aminocarboxymuconate semialdehyde [nucleus] + H+ [mitochondrion] | several | 1.13.11.6 | K06A4.5 | -
Aminocarboxymuconate-semialdehyde decarboxylase | aminocarboxymuconate semialdehyde [nucleus] + H+ [mitochondrion] → CO2 [extracellular space] + 2-aminomuconate semialdehyde [mitochondrion] | several | 4.1.1.45 | Y71D11A.3 | -
Aminomuconate-semialdehyde dehydrogenase | H2O [cytosol] + 2-aminomuconate semialdehyde [mitochondrion] + NAD+ [cytosol] → 2-amino-muconate [cytosol] + 2 H+ [mitochondrion] + NADH [extracellular space] | several | 1.2.1.32 | alh-10 | -
2-aminomuconate reductase | H2O [cytosol] + 2-amino-muconate [cytosol] + H+ [mitochondrion] + NADH [extracellular space] → ammonia [cytosol] + 2-oxoadipate [cytosol] + NAD+ [cytosol] | several | 1.5.1.- | - | -
Tryptophan 5-monooxygenase | L-tryptophan [cytosol] + tetrahydrobiopterin [cytosol] + oxygen [extracellular space] → 4-alpha-hydroxy-tetrahydrobiopterin [cytosol] + 5-hydroxy-L-tryptophan [cytosol] | several | 1.14.16.4 | tph-1 | -
Aromatic-L-amino-acid decarboxylase | H+ [mitochondrion] + 5-hydroxy-L-tryptophan [cytosol] → CO2 [extracellular space] + serotonin [cytosol] | several | 4.1.1.28 | (bas-1) or (C05D2.3) | 14551910, 11099034

Genes: D2024.2, R07B7.5, Y71D11A.3, C28H8.11, alh-10, bas-1, C05D2.3, tph-1, C15H9.7, K06A4.5